Catabolism of benzyl esters into benzoates (areCBA operon) (SMP0535290)

Organism: Escherichia coli SE15
Category: Metabolite Pathway / Metabolic
Propagated by homology from SMP0290485

Summary:
The areCBA operon in Acinetobacter sp. strain ADP1 is activated in response to the presence of aromatic compounds, particularly benzyl acetate, which diffuses into the bacterial cell when its extracellular concentration reaches a threshold level. Upon entry into the cell, benzyl acetate serves as an inducer that triggers the transcriptional activation of the operon through the action of the regulatory protein AreR. AreR, a member of the NtrC/XylR family, binds to specific regulatory sequences located upstream of the promoter region of the areCBA operon, enhancing the RNA polymerase recruitment and initiation of transcription. The operon comprises three genes: areA, areB, and areC. The AreA protein, an esterase, catalyzes the hydrolysis of benzyl acetate, converting it into benzyl alcohol and acetic acid, thereby initiating the degradation process. Subsequently, the alcohol is converted into benzaldehyde by the action of AreB, an alcohol dehydrogenase, which facilitates the oxidation of benzyl alcohol to its corresponding aldehyde. Finally, AreC, a dehydrogenase, further processes benzaldehyde into salicylate, which integrates into the β-ketoadipate pathway for subsequent degradation, allowing the bacteria to utilize these aromatic compounds as carbon sources. This structured sequence of reactions, coupled with AreR's regulatory function, ensures efficient catabolism of benzyl alkanoates, allowing Acinetobacter sp. strain ADP1 to thrive in environments rich in these compounds. The coordinate induction of the areCBA operon through AreR exemplifies a finely tuned mechanism that responds dynamically to environmental cues, ultimately facilitating the bacterium's adaptability and metabolic versatility.